One subsystem of AGORA2 Blautia nov ERR1022426, a genome-scale metabolic model of Blautia nov ERR1022426, version 2.01: 118 reactions and 128 genes.

reaction | equation | compartment | EC | gene rule | PMID
Demand for ATP, Cytosolic | ATP + H2O => ADP + H+ + phosphate | cytosol | - | - | -
DNA replication | => DNA replication | cytosol | - | (ERR1022426.contigs.RAST.CDS.2738 or ERR1022426.contigs.RAST.CDS.277) and (ERR1022426.contigs.RAST.CDS.3571 or ERR1022426.contigs.RAST.CDS.2336 or ERR1022426.contigs.RAST.CDS.1672) and ERR1022426.contigs.RAST.CDS.1974 and (ERR1022426.contigs.RAST.CDS.3831 or ERR1022426.contigs.RAST.CDS.1898 or ERR1022426.contigs.RAST.CDS.3845 or ERR1022426.contigs.RAST.CDS.3577 or ERR1022426.contigs.RAST.CDS.1745 or ERR1022426.contigs.RAST.CDS.233 or ERR1022426.contigs.RAST.CDS.217) and ERR1022426.contigs.RAST.CDS.927 and unknown gene and (ERR1022426.contigs.RAST.CDS.44 or ERR1022426.contigs.RAST.CDS.2718 or ERR1022426.contigs.RAST.CDS.205 or ERR1022426.contigs.RAST.CDS.856 or ERR1022426.contigs.RAST.CDS.3815 or ERR1022426.contigs.RAST.CDS.3781 or ERR1022426.contigs.RAST.CDS.59 or ERR1022426.contigs.RAST.CDS.3648) and ERR1022426.contigs.RAST.CDS.1533 and ERR1022426.contigs.RAST.CDS.3387 and ERR1022426.contigs.RAST.CDS.2994 and unknown gene and ERR1022426.contigs.RAST.CDS.1877 and ERR1022426.contigs.RAST.CDS.515 and ERR1022426.contigs.RAST.CDS.3526 and ERR1022426.contigs.RAST.CDS.1534 and unknown gene and (ERR1022426.contigs.RAST.CDS.1317 or ERR1022426.contigs.RAST.CDS.1056 or ERR1022426.contigs.RAST.CDS.609) and (ERR1022426.contigs.RAST.CDS.2739 or ERR1022426.contigs.RAST.CDS.278) and (ERR1022426.contigs.RAST.CDS.793 or ERR1022426.contigs.RAST.CDS.3273 or ERR1022426.contigs.RAST.CDS.314 or ERR1022426.contigs.RAST.CDS.921) and unknown gene and ERR1022426.contigs.RAST.CDS.516 and ERR1022426.contigs.RAST.CDS.271 and ERR1022426.contigs.RAST.CDS.3198 | -
Protein biosynthesis | => Protein biosynthesis | cytosol | - | unknown gene and ERR1022426.contigs.RAST.CDS.2167 and ERR1022426.contigs.RAST.CDS.2711 and ERR1022426.contigs.RAST.CDS.3060 and ERR1022426.contigs.RAST.CDS.2172 and unknown gene and ERR1022426.contigs.RAST.CDS.1208 and ERR1022426.contigs.RAST.CDS.2165 and ERR1022426.contigs.RAST.CDS.1240 and ERR1022426.contigs.RAST.CDS.1055 and ERR1022426.contigs.RAST.CDS.2872 and ERR1022426.contigs.RAST.CDS.3487 and ERR1022426.contigs.RAST.CDS.3528 and ERR1022426.contigs.RAST.CDS.462 and ERR1022426.contigs.RAST.CDS.2173 and ERR1022426.contigs.RAST.CDS.845 and ERR1022426.contigs.RAST.CDS.881 and ERR1022426.contigs.RAST.CDS.1775 and ERR1022426.contigs.RAST.CDS.2212 and ERR1022426.contigs.RAST.CDS.2152 and ERR1022426.contigs.RAST.CDS.3188 and ERR1022426.contigs.RAST.CDS.2508 and ERR1022426.contigs.RAST.CDS.490 and ERR1022426.contigs.RAST.CDS.513 and ERR1022426.contigs.RAST.CDS.1984 and ERR1022426.contigs.RAST.CDS.3850 and ERR1022426.contigs.RAST.CDS.2150 and ERR1022426.contigs.RAST.CDS.428 and ERR1022426.contigs.RAST.CDS.2169 and ERR1022426.contigs.RAST.CDS.1571 and ERR1022426.contigs.RAST.CDS.844 and ERR1022426.contigs.RAST.CDS.1059 and (ERR1022426.contigs.RAST.CDS.2709 or ERR1022426.contigs.RAST.CDS.3080) and ERR1022426.contigs.RAST.CDS.2164 and ERR1022426.contigs.RAST.CDS.2151 and ERR1022426.contigs.RAST.CDS.2178 and ERR1022426.contigs.RAST.CDS.3849 and ERR1022426.contigs.RAST.CDS.2147 and ERR1022426.contigs.RAST.CDS.1671 and ERR1022426.contigs.RAST.CDS.2179 and ERR1022426.contigs.RAST.CDS.2177 and ERR1022426.contigs.RAST.CDS.463 and ERR1022426.contigs.RAST.CDS.3115 and ERR1022426.contigs.RAST.CDS.1554 and (ERR1022426.contigs.RAST.CDS.596 or ERR1022426.contigs.RAST.CDS.129 or ERR1022426.contigs.RAST.CDS.301 or ERR1022426.contigs.RAST.CDS.620) and ERR1022426.contigs.RAST.CDS.1776 and ERR1022426.contigs.RAST.CDS.2175 and ERR1022426.contigs.RAST.CDS.2168 and ERR1022426.contigs.RAST.CDS.2163 and ERR1022426.contigs.RAST.CDS.427 and ERR1022426.contigs.RAST.CDS.2754 and ERR1022426.contigs.RAST.CDS.3556 and ERR1022426.contigs.RAST.CDS.1902 and ERR1022426.contigs.RAST.CDS.2817 and ERR1022426.contigs.RAST.CDS.2504 and ERR1022426.contigs.RAST.CDS.2174 and unknown gene and ERR1022426.contigs.RAST.CDS.3070 and ERR1022426.contigs.RAST.CDS.2166 and ERR1022426.contigs.RAST.CDS.3222 and ERR1022426.contigs.RAST.CDS.2183 and ERR1022426.contigs.RAST.CDS.2182 and ERR1022426.contigs.RAST.CDS.3555 and ERR1022426.contigs.RAST.CDS.2149 and ERR1022426.contigs.RAST.CDS.2710 and ERR1022426.contigs.RAST.CDS.3081 and ERR1022426.contigs.RAST.CDS.1210 and ERR1022426.contigs.RAST.CDS.2712 and ERR1022426.contigs.RAST.CDS.1057 and ERR1022426.contigs.RAST.CDS.2170 and ERR1022426.contigs.RAST.CDS.1774 and ERR1022426.contigs.RAST.CDS.1969 and ERR1022426.contigs.RAST.CDS.3389 and ERR1022426.contigs.RAST.CDS.2181 and ERR1022426.contigs.RAST.CDS.2176 and ERR1022426.contigs.RAST.CDS.2171 and ERR1022426.contigs.RAST.CDS.2180 | -
RNA transcription | => RNA transcription | cytosol | - | ERR1022426.contigs.RAST.CDS.2148 and ERR1022426.contigs.RAST.CDS.2719 and unknown gene and ERR1022426.contigs.RAST.CDS.430 and ERR1022426.contigs.RAST.CDS.2746 and unknown genes and ERR1022426.contigs.RAST.CDS.1977 and ERR1022426.contigs.RAST.CDS.3225 and ERR1022426.contigs.RAST.CDS.3197 and ERR1022426.contigs.RAST.CDS.431 and unknown gene and ERR1022426.contigs.RAST.CDS.512 | -
Boundary reactions, cytosol, leaves the system: 4-Hydroxy-benzyl alcohol; 5-deoxyribose; Hydroquinone; Biotin.
Boundary reactions, cytosol, both ways: 4,5-dihydroxy-2,3-pentanedione; Produced biomass; Peptidoglycan polymer (n-1 subunits).
Boundary reactions, extracellular space, both ways: meso-2,6-Diaminoheptanedioate; Acetate; Acetaldehyde; N-acetyl-D-glucosamine; Adenosylcobalamin; D-alanine; L-alanine; L-alanyl-L-aspartate; L-alanyl-L-glutamine; L-alanyl-L-glutamate; L-alanylglycine; L-alanyl-L-histidine; L-alanyl-L-leucine; L-alanyl-L-threonine; Allantoin; L-arabinose; Arabinotriose; Arbutin; L-arginine; Biotin; calcium(2+); Cob(I)alamin; Cob(II)alamin; Cadmium; L-cysteinylglycine; Chloride; Carbon dioxide; Co2+; cytosine; Cu2+; Dextrin; 2-deoxy-D-ribose; Ethanol; Fe2+; Fe3+; Folate; Formate; D-Fructose; Fumarate; D-Galactose; galactitol; D-Glucosamine; D-glucose; L-glutamate; Glycyl-L-asparagine; Glycyl-L-aspartate; Glycerol 3-phosphate; Gly-Cys; Glycyl-L-glutamine; Glycyl-L-glutamate; Glycylleucine; Glycyl-L-methionine; Glycylphenylalanine; Glycylproline; Glycyl-L-tyrosine; proton; Hydrogen; Water; Hg2+; L-histidine; Hypoxanthine; L-isoleucine; potassium; D-lactate; L-lactate; L-leucine; Maltose; Maltohexaose; maltotriose; D-Mannose; L-methionine; L-methionyl-L-alanine; magnesium; Mn2+; D-Mannitol; Molybdate; Menaquinone 7; Sodium; Ammonium; Nitrite; O2; Ornithine; Lead; L-phenylalanine; Protoheme; hydrogenphosphate; L-proline; Putrescine; D-ribose; Riboflavin; Salicin; D-glucitol; L-serine; Siroheme; sulfate; Spermidine; Stachyose; Succinate; Sucrose; Thiamin; Trehalose; thiosulfate(2-); L-tyrosine; uracil; L-valine; aldehydo-D-xylose; Zinc.

Genes: ERR1022426.contigs.RAST.CDS.2738, ERR1022426.contigs.RAST.CDS.277, ERR1022426.contigs.RAST.CDS.3571, ERR1022426.contigs.RAST.CDS.2336, ERR1022426.contigs.RAST.CDS.1672, ERR1022426.contigs.RAST.CDS.1974, ERR1022426.contigs.RAST.CDS.3831, ERR1022426.contigs.RAST.CDS.1898, ERR1022426.contigs.RAST.CDS.3845, ERR1022426.contigs.RAST.CDS.3577, ERR1022426.contigs.RAST.CDS.1745, ERR1022426.contigs.RAST.CDS.233, ERR1022426.contigs.RAST.CDS.217, ERR1022426.contigs.RAST.CDS.927, ERR1022426.contigs.RAST.CDS.44, ERR1022426.contigs.RAST.CDS.2718, ERR1022426.contigs.RAST.CDS.205, ERR1022426.contigs.RAST.CDS.856, ERR1022426.contigs.RAST.CDS.3815, ERR1022426.contigs.RAST.CDS.3781, ERR1022426.contigs.RAST.CDS.59, ERR1022426.contigs.RAST.CDS.3648, ERR1022426.contigs.RAST.CDS.1533, ERR1022426.contigs.RAST.CDS.3387, ERR1022426.contigs.RAST.CDS.2994, ERR1022426.contigs.RAST.CDS.1877, ERR1022426.contigs.RAST.CDS.515, ERR1022426.contigs.RAST.CDS.3526, ERR1022426.contigs.RAST.CDS.1534, ERR1022426.contigs.RAST.CDS.1317, ERR1022426.contigs.RAST.CDS.1056, ERR1022426.contigs.RAST.CDS.609, ERR1022426.contigs.RAST.CDS.2739, ERR1022426.contigs.RAST.CDS.278, ERR1022426.contigs.RAST.CDS.793, ERR1022426.contigs.RAST.CDS.3273, ERR1022426.contigs.RAST.CDS.314, ERR1022426.contigs.RAST.CDS.921, ERR1022426.contigs.RAST.CDS.516, ERR1022426.contigs.RAST.CDS.271, ERR1022426.contigs.RAST.CDS.3198, ERR1022426.contigs.RAST.CDS.2167, ERR1022426.contigs.RAST.CDS.2711, ERR1022426.contigs.RAST.CDS.3060, ERR1022426.contigs.RAST.CDS.2172, ERR1022426.contigs.RAST.CDS.1208, ERR1022426.contigs.RAST.CDS.2165, ERR1022426.contigs.RAST.CDS.1240, ERR1022426.contigs.RAST.CDS.1055, ERR1022426.contigs.RAST.CDS.2872, ERR1022426.contigs.RAST.CDS.3487, ERR1022426.contigs.RAST.CDS.3528, ERR1022426.contigs.RAST.CDS.462, ERR1022426.contigs.RAST.CDS.2173, ERR1022426.contigs.RAST.CDS.845, ERR1022426.contigs.RAST.CDS.881, ERR1022426.contigs.RAST.CDS.1775, ERR1022426.contigs.RAST.CDS.2212, ERR1022426.contigs.RAST.CDS.2152, ERR1022426.contigs.RAST.CDS.3188, ERR1022426.contigs.RAST.CDS.2508, ERR1022426.contigs.RAST.CDS.490, ERR1022426.contigs.RAST.CDS.513, ERR1022426.contigs.RAST.CDS.1984, ERR1022426.contigs.RAST.CDS.3850, ERR1022426.contigs.RAST.CDS.2150, ERR1022426.contigs.RAST.CDS.428, ERR1022426.contigs.RAST.CDS.2169, ERR1022426.contigs.RAST.CDS.1571, ERR1022426.contigs.RAST.CDS.844, ERR1022426.contigs.RAST.CDS.1059, ERR1022426.contigs.RAST.CDS.2709, ERR1022426.contigs.RAST.CDS.3080, ERR1022426.contigs.RAST.CDS.2164, ERR1022426.contigs.RAST.CDS.2151, ERR1022426.contigs.RAST.CDS.2178, ERR1022426.contigs.RAST.CDS.3849, ERR1022426.contigs.RAST.CDS.2147, ERR1022426.contigs.RAST.CDS.1671, ERR1022426.contigs.RAST.CDS.2179, ERR1022426.contigs.RAST.CDS.2177, ERR1022426.contigs.RAST.CDS.463, ERR1022426.contigs.RAST.CDS.3115, ERR1022426.contigs.RAST.CDS.1554, ERR1022426.contigs.RAST.CDS.596, ERR1022426.contigs.RAST.CDS.129, ERR1022426.contigs.RAST.CDS.301, ERR1022426.contigs.RAST.CDS.620, ERR1022426.contigs.RAST.CDS.1776, ERR1022426.contigs.RAST.CDS.2175, ERR1022426.contigs.RAST.CDS.2168, ERR1022426.contigs.RAST.CDS.2163, ERR1022426.contigs.RAST.CDS.427, ERR1022426.contigs.RAST.CDS.2754, ERR1022426.contigs.RAST.CDS.3556, ERR1022426.contigs.RAST.CDS.1902, ERR1022426.contigs.RAST.CDS.2817, ERR1022426.contigs.RAST.CDS.2504, ERR1022426.contigs.RAST.CDS.2174, ERR1022426.contigs.RAST.CDS.3070, ERR1022426.contigs.RAST.CDS.2166, ERR1022426.contigs.RAST.CDS.3222, ERR1022426.contigs.RAST.CDS.2183, ERR1022426.contigs.RAST.CDS.2182, ERR1022426.contigs.RAST.CDS.3555, ERR1022426.contigs.RAST.CDS.2149, ERR1022426.contigs.RAST.CDS.2710, ERR1022426.contigs.RAST.CDS.3081, ERR1022426.contigs.RAST.CDS.1210, ERR1022426.contigs.RAST.CDS.2712, ERR1022426.contigs.RAST.CDS.1057, ERR1022426.contigs.RAST.CDS.2170, ERR1022426.contigs.RAST.CDS.1774, ERR1022426.contigs.RAST.CDS.1969, ERR1022426.contigs.RAST.CDS.3389, ERR1022426.contigs.RAST.CDS.2181, ERR1022426.contigs.RAST.CDS.2176, ERR1022426.contigs.RAST.CDS.2171, ERR1022426.contigs.RAST.CDS.2180, ERR1022426.contigs.RAST.CDS.2148, ERR1022426.contigs.RAST.CDS.2719, ERR1022426.contigs.RAST.CDS.430, ERR1022426.contigs.RAST.CDS.2746, ERR1022426.contigs.RAST.CDS.1977, ERR1022426.contigs.RAST.CDS.3225, ERR1022426.contigs.RAST.CDS.3197, ERR1022426.contigs.RAST.CDS.431, ERR1022426.contigs.RAST.CDS.512

Subsystem: Exchange/demand reaction